Phenylalanine, tyrosine and tryptophan biosynthesis - Erythrobacter sp. 3-20A1M
KEGG pathway eryz00400
Organism: Erythrobacter sp. 3-20A1M (Prokaryotes > Bacteria > Alphaproteobacteria > Erythrobacter)
The steps and any description are KEGG's general ones. This genome's genes are matched to them by orthology.
Only part of this genome's gene assignments is listed here.
Class: Metabolism > Amino acid metabolism

Tryptophan biosynthesis, chorismate => tryptophan (module M00023, complete in this genome):
1) Chorismate => Anthranilate. Chorismate + Ammonia <=> Anthranilate + Pyruvate + H2O (R00985, EC 4.1.3.27). Catalysed by anthranilate synthase component I: trpE (F7D01_14390); anthranilate synthase component II: F7D01_14375. Alternatively: Chorismate + L-Glutamine <=> Anthranilate + Pyruvate + L-Glutamate (R00986, EC 4.1.3.27). Catalysed by anthranilate synthase component I: trpE; anthranilate synthase component II: F7D01_14375.
2) Anthranilate <=> N-(5-Phospho-D-ribosyl)anthranilate. N-(5-Phospho-D-ribosyl)anthranilate + Diphosphate <=> Anthranilate + 5-Phospho-alpha-D-ribose 1-diphosphate (R01073, EC 2.4.2.18). Catalysed by anthranilate phosphoribosyltransferase: trpD (F7D01_14370).
3) N-(5-Phospho-D-ribosyl)anthranilate <=> 1-(2-Carboxyphenylamino)-1-deoxy-D-ribulose 5-phosphate (R03509, EC 5.3.1.24). Catalysed by phosphoribosylanthranilate isomerase: F7D01_00985.
4) 1-(2-Carboxyphenylamino)-1-deoxy-D-ribulose 5-phosphate <=> Indoleglycerol phosphate. 1-(2-Carboxyphenylamino)-1-deoxy-D-ribulose 5-phosphate <=> Indoleglycerol phosphate + CO2 + H2O (R03508, EC 4.1.1.48). Catalysed by indole-3-glycerol phosphate synthase: trpC (F7D01_14365).
5) Indoleglycerol phosphate <=> L-Tryptophan. L-Serine + Indoleglycerol phosphate <=> L-Tryptophan + D-Glyceraldehyde 3-phosphate + H2O (R02722, EC 4.2.1.20). Catalysed by tryptophan synthase alpha chain: F7D01_00995; tryptophan synthase beta chain: trpB (F7D01_00990).

Phenylalanine biosynthesis, chorismate => phenylpyruvate => phenylalanine (module M00024, complete in this genome):
1) Chorismate <=> Prephenate (R01715, EC 5.4.99.5). Catalysed by chorismate mutase: F7D01_11665.
2) Prephenate => Phenylpyruvate. Prephenate <=> Phenylpyruvate + H2O + CO2 (R01373, EC 4.2.1.51). Catalysed by prephenate dehydratase: F7D01_08415.
3) Phenylpyruvate <=> L-Phenylalanine. L-Phenylalanine + 2-Oxoglutarate <=> Phenylpyruvate + L-Glutamate (R00694, EC 2.6.1.57, 2.6.1.9). Catalysed by histidinol-phosphate aminotransferase: F7D01_09935; aromatic-amino-acid transaminase: F7D01_10650.

Shikimate pathway, phosphoenolpyruvate + erythrose-4P => chorismate (module M00022, partly present):
1) Phosphoenolpyruvate + D-Erythrose 4-phosphate => 2-Dehydro-3-deoxy-D-arabino-heptonate 7-phosphate. Phosphoenolpyruvate + D-Erythrose 4-phosphate + H2O <=> 2-Dehydro-3-deoxy-D-arabino-heptonate 7-phosphate + Orthophosphate (R01826, EC 2.5.1.54). Catalysed by 3-deoxy-7-phosphoheptulonate synthase: F7D01_01740.
2) 2-Dehydro-3-deoxy-D-arabino-heptonate 7-phosphate => 3-Dehydroquinate. Reaction R03083.
3) 3-Dehydroquinate <=> 3-Dehydroshikimate. 3-Dehydroquinate <=> 3-Dehydroshikimate + H2O (R03084, EC 4.2.1.10). Catalysed by 3-dehydroquinate dehydratase II: F7D01_11580.
4) 3-Dehydroshikimate <=> Shikimate. Shikimate + NADP+ <=> 3-Dehydroshikimate + NADPH + H+ (R02413, EC 1.1.1.25). Catalysed by shikimate dehydrogenase: F7D01_06520.
5) Shikimate => Shikimate 3-phosphate. ATP + Shikimate <=> ADP + Shikimate 3-phosphate (R02412, EC 2.7.1.71). Catalysed by shikimate kinase: F7D01_13370.
6) Shikimate 3-phosphate <=> 5-O-(1-Carboxyvinyl)-3-phosphoshikimate. Phosphoenolpyruvate + Shikimate 3-phosphate <=> Orthophosphate + 5-O-(1-Carboxyvinyl)-3-phosphoshikimate (R03460, EC 2.5.1.19). Catalysed by 3-phosphoshikimate 1-carboxyvinyltransferase: aroA (F7D01_00900).
7) 5-O-(1-Carboxyvinyl)-3-phosphoshikimate => Chorismate. 5-O-(1-Carboxyvinyl)-3-phosphoshikimate <=> Chorismate + Orthophosphate (R01714, EC 4.2.3.5). Catalysed by chorismate synthase: aroC (F7D01_08340).

Further reactions:
- 3-(4-Hydroxyphenyl)pyruvate <=> L-Tyrosine. L-Tyrosine + 2-Oxoglutarate <=> 3-(4-Hydroxyphenyl)pyruvate + L-Glutamate (R00734, EC 2.6.1.57, 2.6.1.9). Catalysed by histidinol-phosphate aminotransferase: F7D01_09935; aromatic-amino-acid transaminase: F7D01_10650.
- Prephenate => L-Arogenate. Oxaloacetate + L-Arogenate <=> L-Aspartate + Prephenate (R01731, EC 2.6.1.57). Catalysed by aromatic-amino-acid transaminase: F7D01_10650.
- L-Arogenate => L-Phenylalanine. L-Arogenate <=> L-Phenylalanine + H2O + CO2 (R00691, EC 4.2.1.51). Catalysed by prephenate dehydratase: F7D01_08415.
- Indoleglycerol phosphate <=> Indole. Indoleglycerol phosphate <=> Indole + D-Glyceraldehyde 3-phosphate (R02340, EC 4.2.1.20). Catalysed by tryptophan synthase alpha chain: F7D01_00995; tryptophan synthase beta chain: trpB.
- Indole => L-Tryptophan. L-Serine + Indole <=> L-Tryptophan + H2O (R00674, EC 4.2.1.20). Catalysed by tryptophan synthase alpha chain: F7D01_00995; tryptophan synthase beta chain: trpB.
- L-Phenylalanine => L-Tyrosine. Tetrahydrobiopterin + L-Phenylalanine + Oxygen <=> Dihydrobiopterin + L-Tyrosine + H2O (R01795, EC 1.14.16.1). Catalysed by phenylalanine-4-hydroxylase: F7D01_05785.

Modules complete in this genome:
- Tryptophan biosynthesis, chorismate => tryptophan (M00023)
- Phenylalanine biosynthesis, chorismate => phenylpyruvate => phenylalanine (M00024)
